A KEGG organism pathway
Organism: Marinomonas primoryensis (Prokaryotes > Bacteria > other Gammaproteobacteria > Marinomonas) (part 1 of 9)
The steps and any description are KEGG's general ones. This genome's genes are matched to them by orthology.

Reaction sequence 1
Step 1: Acetyl-[acyl-carrier protein] + Malonyl-[acyl-carrier protein] <=> Acetoacetyl-[acp]. Acetyl-[acyl-carrier protein] + Malonyl-[acyl-carrier protein] <=> Acetoacetyl-[acp] + CO2 + Acyl-carrier protein (R04355, EC 2.3.1.179, 2.3.1.41). Catalysed by 3-oxoacyl-[acyl-carrier-protein] synthase I: fabF (MP3633_0491), fabB (MP3633_3595); 3-oxoacyl-[acyl-carrier-protein] synthase II: MP3633_0041, MP3633_0488, MP3633_1910.
Step 2: Acetoacetyl-[acp] <=> (3R)-3-Hydroxybutanoyl-[acyl-carrier protein]. (3R)-3-Hydroxybutanoyl-[acyl-carrier protein] + NADP+ <=> Acetoacetyl-[acp] + NADPH + H+ (R04533, EC 1.1.1.100). Catalysed by 3-oxoacyl-[acyl-carrier protein] reductase: MP3633_0489, fabG (MP3633_1908).
Step 3: (3R)-3-Hydroxybutanoyl-[acyl-carrier protein] <=> But-2-enoyl-[acyl-carrier protein]. (3R)-3-Hydroxybutanoyl-[acyl-carrier protein] <=> But-2-enoyl-[acyl-carrier protein] + H2O (R04428, EC 4.2.1.59). Catalysed by 3-hydroxyacyl-[acyl-carrier protein] dehydratase / trans-2-decenoyl-[acyl-carrier protein] isomerase: fabA (MP3633_3594); 3-hydroxyacyl-[acyl-carrier-protein] dehydratase: fabZ (MP3633_2761).
Step 4: But-2-enoyl-[acyl-carrier protein] <=> Butyryl-[acp]. Butyryl-[acp] + NAD+ <=> But-2-enoyl-[acyl-carrier protein] + NADH + H+ (R04429, EC 1.3.1.9). Catalysed by enoyl-[acyl-carrier protein] reductase / trans-2-enoyl-CoA reductase (NAD+): MP3633_1342.
Step 5: Butyryl-[acp] + Malonyl-[acyl-carrier protein] <=> 3-Oxohexanoyl-[acp]. Butyryl-[acp] + Malonyl-[acyl-carrier protein] <=> 3-Oxohexanoyl-[acp] + CO2 + Acyl-carrier protein (R04952, EC 2.3.1.179, 2.3.1.41). Catalysed by 3-oxoacyl-[acyl-carrier-protein] synthase I: fabF, fabB; 3-oxoacyl-[acyl-carrier-protein] synthase II: MP3633_0041, MP3633_0488, MP3633_1910.
Step 6: 3-Oxohexanoyl-[acp] <=> (3R)-3-Hydroxyhexanoyl-[acyl-carrier protein]. (3R)-3-Hydroxyhexanoyl-[acyl-carrier protein] + NADP+ <=> 3-Oxohexanoyl-[acp] + NADPH + H+ (R04953, EC 1.1.1.100). Catalysed by 3-oxoacyl-[acyl-carrier protein] reductase: MP3633_0489, fabG.
Step 7: (3R)-3-Hydroxyhexanoyl-[acyl-carrier protein] <=> trans-Hex-2-enoyl-[acp]. (3R)-3-Hydroxyhexanoyl-[acyl-carrier protein] <=> trans-Hex-2-enoyl-[acp] + H2O (R04954, EC 4.2.1.59). Catalysed by 3-hydroxyacyl-[acyl-carrier protein] dehydratase / trans-2-decenoyl-[acyl-carrier protein] isomerase: fabA; 3-hydroxyacyl-[acyl-carrier-protein] dehydratase: fabZ.
Step 8: trans-Hex-2-enoyl-[acp] <=> Hexanoyl-[acp]. Hexanoyl-[acp] + NAD+ <=> trans-Hex-2-enoyl-[acp] + NADH + H+ (R04955, EC 1.3.1.9). Catalysed by enoyl-[acyl-carrier protein] reductase / trans-2-enoyl-CoA reductase (NAD+): MP3633_1342.
Step 9: Hexanoyl-[acp] + Malonyl-[acyl-carrier protein] <=> 3-Oxooctanoyl-[acp]. Hexanoyl-[acp] + Malonyl-[acyl-carrier protein] <=> 3-Oxooctanoyl-[acp] + CO2 + Acyl-carrier protein (R04957, EC 2.3.1.179, 2.3.1.41). Catalysed by 3-oxoacyl-[acyl-carrier-protein] synthase I: fabF, fabB; 3-oxoacyl-[acyl-carrier-protein] synthase II: MP3633_0041, MP3633_0488, MP3633_1910.
Step 10: 3-Oxooctanoyl-[acp] <=> (3R)-3-Hydroxyoctanoyl-[acyl-carrier protein]. (3R)-3-Hydroxyoctanoyl-[acyl-carrier protein] + NADP+ <=> 3-Oxooctanoyl-[acp] + NADPH + H+ (R04536, EC 1.1.1.100). Catalysed by 3-oxoacyl-[acyl-carrier protein] reductase: MP3633_0489, fabG.
Step 11: (3R)-3-Hydroxyoctanoyl-[acyl-carrier protein] <=> trans-Oct-2-enoyl-[acp]. (3R)-3-Hydroxyoctanoyl-[acyl-carrier protein] <=> trans-Oct-2-enoyl-[acp] + H2O (R04537, EC 4.2.1.59). Catalysed by 3-hydroxyacyl-[acyl-carrier protein] dehydratase / trans-2-decenoyl-[acyl-carrier protein] isomerase: fabA; 3-hydroxyacyl-[acyl-carrier-protein] dehydratase: fabZ.
Step 12: trans-Oct-2-enoyl-[acp] <=> Octanoyl-[acp]. Octanoyl-[acp] + NAD+ <=> trans-Oct-2-enoyl-[acp] + NADH + H+ (R04958, EC 1.3.1.9). Catalysed by enoyl-[acyl-carrier protein] reductase / trans-2-enoyl-CoA reductase (NAD+): MP3633_1342.
Step 13: Octanoyl-[acp] + Malonyl-[acyl-carrier protein] <=> 3-Oxodecanoyl-[acp]. Octanoyl-[acp] + Malonyl-[acyl-carrier protein] <=> 3-Oxodecanoyl-[acp] + CO2 + Acyl-carrier protein (R04960, EC 2.3.1.179, 2.3.1.41). Catalysed by 3-oxoacyl-[acyl-carrier-protein] synthase I: fabF, fabB; 3-oxoacyl-[acyl-carrier-protein] synthase II: MP3633_0041, MP3633_0488, MP3633_1910.
Step 14: 3-Oxodecanoyl-[acp] <=> (3R)-3-Hydroxydecanoyl-[acyl-carrier protein]. (3R)-3-Hydroxydecanoyl-[acyl-carrier protein] + NADP+ <=> 3-Oxodecanoyl-[acp] + NADPH (R04534, EC 1.1.1.100). Catalysed by 3-oxoacyl-[acyl-carrier protein] reductase: MP3633_0489, fabG.
Step 15: (3R)-3-Hydroxydecanoyl-[acyl-carrier protein] <=> trans-Dec-2-enoyl-[acp]. (3R)-3-Hydroxydecanoyl-[acyl-carrier protein] <=> trans-Dec-2-enoyl-[acp] + H2O (R04535, EC 4.2.1.59). Catalysed by 3-hydroxyacyl-[acyl-carrier protein] dehydratase / trans-2-decenoyl-[acyl-carrier protein] isomerase: fabA; 3-hydroxyacyl-[acyl-carrier-protein] dehydratase: fabZ.
Step 16: trans-Dec-2-enoyl-[acp] <=> Decanoyl-[acp]. Decanoyl-[acp] + NAD+ <=> trans-Dec-2-enoyl-[acp] + NADH + H+ (R04961, EC 1.3.1.9). Catalysed by enoyl-[acyl-carrier protein] reductase / trans-2-enoyl-CoA reductase (NAD+): MP3633_1342.
Step 17: Decanoyl-[acp] + Malonyl-[acyl-carrier protein] <=> 3-Oxododecanoyl-[acp]. Decanoyl-[acp] + Malonyl-[acyl-carrier protein] <=> 3-Oxododecanoyl-[acp] + CO2 + Acyl-carrier protein (R04963, EC 2.3.1.179, 2.3.1.41). Catalysed by 3-oxoacyl-[acyl-carrier-protein] synthase I: fabF, fabB; 3-oxoacyl-[acyl-carrier-protein] synthase II: MP3633_0041, MP3633_0488, MP3633_1910.
Step 18: 3-Oxododecanoyl-[acp] <=> (3R)-3-Hydroxydodecanoyl-[acyl-carrier protein]. (3R)-3-Hydroxydodecanoyl-[acyl-carrier protein] + NADP+ <=> 3-Oxododecanoyl-[acp] + NADPH + H+ (R04964, EC 1.1.1.100). Catalysed by 3-oxoacyl-[acyl-carrier protein] reductase: MP3633_0489, fabG.
Step 19: (3R)-3-Hydroxydodecanoyl-[acyl-carrier protein] <=> trans-Dodec-2-enoyl-[acp]. (3R)-3-Hydroxydodecanoyl-[acyl-carrier protein] <=> trans-Dodec-2-enoyl-[acp] + H2O (R04965, EC 4.2.1.59). Catalysed by 3-hydroxyacyl-[acyl-carrier protein] dehydratase / trans-2-decenoyl-[acyl-carrier protein] isomerase: fabA; 3-hydroxyacyl-[acyl-carrier-protein] dehydratase: fabZ.
Step 20: trans-Dodec-2-enoyl-[acp] <=> Dodecanoyl-[acyl-carrier protein]. Dodecanoyl-[acyl-carrier protein] + NAD+ <=> trans-Dodec-2-enoyl-[acp] + NADH + H+ (R04724, EC 1.3.1.9). Catalysed by enoyl-[acyl-carrier protein] reductase / trans-2-enoyl-CoA reductase (NAD+): MP3633_1342.
Step 21: Dodecanoyl-[acyl-carrier protein] + Malonyl-[acyl-carrier protein] <=> 3-Oxotetradecanoyl-[acp]. Dodecanoyl-[acyl-carrier protein] + Malonyl-[acyl-carrier protein] <=> 3-Oxotetradecanoyl-[acp] + CO2 + Acyl-carrier protein (R04726, EC 2.3.1.179, 2.3.1.41). Catalysed by 3-oxoacyl-[acyl-carrier-protein] synthase I: fabF, fabB; 3-oxoacyl-[acyl-carrier-protein] synthase II: MP3633_0041, MP3633_0488, MP3633_1910.
Step 22: 3-Oxotetradecanoyl-[acp] <=> (3R)-3-Hydroxytetradecanoyl-[acyl-carrier protein]. (3R)-3-Hydroxytetradecanoyl-[acyl-carrier protein] + NADP+ <=> 3-Oxotetradecanoyl-[acp] + NADPH + H+ (R04566, EC 1.1.1.100). Catalysed by 3-oxoacyl-[acyl-carrier protein] reductase: MP3633_0489, fabG.
Step 23: (3R)-3-Hydroxytetradecanoyl-[acyl-carrier protein] <=> trans-Tetradec-2-enoyl-[acp]. (3R)-3-Hydroxytetradecanoyl-[acyl-carrier protein] <=> trans-Tetradec-2-enoyl-[acp] + H2O (R04568, EC 4.2.1.59). Catalysed by 3-hydroxyacyl-[acyl-carrier protein] dehydratase / trans-2-decenoyl-[acyl-carrier protein] isomerase: fabA; 3-hydroxyacyl-[acyl-carrier-protein] dehydratase: fabZ.
Step 24: trans-Tetradec-2-enoyl-[acp] <=> Tetradecanoyl-[acp]. Tetradecanoyl-[acp] + NAD+ <=> trans-Tetradec-2-enoyl-[acp] + NADH + H+ (R04966, EC 1.3.1.9). Catalysed by enoyl-[acyl-carrier protein] reductase / trans-2-enoyl-CoA reductase (NAD+): MP3633_1342.
Step 25: Tetradecanoyl-[acp] + Malonyl-[acyl-carrier protein] <=> 3-Oxohexadecanoyl-[acp]. Tetradecanoyl-[acp] + Malonyl-[acyl-carrier protein] <=> 3-Oxohexadecanoyl-[acp] + CO2 + Acyl-carrier protein (R04968, EC 2.3.1.179, 2.3.1.41). Catalysed by 3-oxoacyl-[acyl-carrier-protein] synthase I: fabF, fabB; 3-oxoacyl-[acyl-carrier-protein] synthase II: MP3633_0041, MP3633_0488, MP3633_1910.
Step 26: 3-Oxohexadecanoyl-[acp] <=> (3R)-3-Hydroxypalmitoyl-[acyl-carrier protein]. (3R)-3-Hydroxypalmitoyl-[acyl-carrier protein] + NADP+ <=> 3-Oxohexadecanoyl-[acp] + NADPH + H+ (R04543, EC 1.1.1.100). Catalysed by 3-oxoacyl-[acyl-carrier protein] reductase: MP3633_0489, fabG.
Step 27: (3R)-3-Hydroxypalmitoyl-[acyl-carrier protein] <=> trans-Hexadec-2-enoyl-[acp]. (3R)-3-Hydroxypalmitoyl-[acyl-carrier protein] <=> trans-Hexadec-2-enoyl-[acp] + H2O (R04544, EC 4.2.1.59). Catalysed by 3-hydroxyacyl-[acyl-carrier protein] dehydratase / trans-2-decenoyl-[acyl-carrier protein] isomerase: fabA; 3-hydroxyacyl-[acyl-carrier-protein] dehydratase: fabZ.
Step 28: trans-Hexadec-2-enoyl-[acp] <=> Hexadecanoyl-[acp]. Hexadecanoyl-[acp] + NAD+ <=> trans-Hexadec-2-enoyl-[acp] + NADH + H+ (R04969, EC 1.3.1.9). Catalysed by enoyl-[acyl-carrier protein] reductase / trans-2-enoyl-CoA reductase (NAD+): MP3633_1342.

Reaction sequence 2
Step 1: Acetyl-CoA + Oxaloacetate <=> Citrate. Citrate + CoA <=> Acetyl-CoA + H2O + Oxaloacetate (R00351, EC 2.3.3.1, 2.3.3.5). Catalysed by citrate synthase: MP3633_1402; 2-methylcitrate synthase: MP3633_0627.
Step 2: Citrate <=> Isocitrate. Citrate <=> cis-Aconitate + H2O (R01325, EC 4.2.1.3). Catalysed by aconitate hydratase: MP3633_1686; aconitate hydratase 2 / 2-methylisocitrate dehydratase: MP3633_1874. Then: Isocitrate <=> cis-Aconitate + H2O (R01900, EC 4.2.1.3). Catalysed by aconitate hydratase: MP3633_1686; aconitate hydratase 2 / 2-methylisocitrate dehydratase: MP3633_1874. Alternatively: Citrate <=> Isocitrate (R01324, EC 4.2.1.3). Catalysed by aconitate hydratase: MP3633_1686; aconitate hydratase 2 / 2-methylisocitrate dehydratase: MP3633_1874.
Step 3: Isocitrate <=> 2-Oxoglutarate. Isocitrate + NADP+ <=> Oxalosuccinate + NADPH + H+ (R01899, EC 1.1.1.42). Catalysed by isocitrate dehydrogenase: MP3633_0996. Then: Oxalosuccinate <=> 2-Oxoglutarate + CO2 (R00268, EC 1.1.1.42). Catalysed by isocitrate dehydrogenase: MP3633_0996. Alternatively: Isocitrate + NADP+ <=> 2-Oxoglutarate + CO2 + NADPH + H+ (R00267, EC 1.1.1.42). Catalysed by isocitrate dehydrogenase: MP3633_0996.
Step 4: 2-Oxoglutarate + Enzyme N6-(lipoyl)lysine => [Dihydrolipoyllysine-residue succinyltransferase] S-succinyldihydrolipoyllysine. 2-Oxoglutarate + Thiamin diphosphate <=> 3-Carboxy-1-hydroxypropyl-ThPP + CO2 (R00621, EC 1.2.4.2). Catalysed by 2-oxoglutarate dehydrogenase E1 component: MP3633_1407. Then: 3-Carboxy-1-hydroxypropyl-ThPP + Enzyme N6-(lipoyl)lysine <=> [Dihydrolipoyllysine-residue succinyltransferase] S-succinyldihydrolipoyllysine + Thiamin diphosphate (R03316, EC 1.2.4.2). Catalysed by 2-oxoglutarate dehydrogenase E1 component: MP3633_1407. Alternatively: 2-Oxoglutarate + Enzyme N6-(lipoyl)lysine <=> [Dihydrolipoyllysine-residue succinyltransferase] S-succinyldihydrolipoyllysine + CO2 (R01700, EC 1.2.4.2). Catalysed by 2-oxoglutarate dehydrogenase E1 component: MP3633_1407.
Step 5: [Dihydrolipoyllysine-residue succinyltransferase] S-succinyldihydrolipoyllysine => Succinyl-CoA + Enzyme N6-(dihydrolipoyl)lysine. Succinyl-CoA + Enzyme N6-(dihydrolipoyl)lysine <=> CoA + [Dihydrolipoyllysine-residue succinyltransferase] S-succinyldihydrolipoyllysine (R02570, EC 2.3.1.61). Catalysed by 2-oxoglutarate dehydrogenase E2 component (dihydrolipoamide succinyltransferase): MP3633_1133, MP3633_1408.
Step 6: Enzyme N6-(dihydrolipoyl)lysine <=> Enzyme N6-(lipoyl)lysine. Enzyme N6-(dihydrolipoyl)lysine + NAD+ <=> Enzyme N6-(lipoyl)lysine + NADH + H+ (R07618, EC 1.8.1.4). Catalysed by dihydrolipoyl dehydrogenase: MP3633_0062, MP3633_1409.
Step 7: Succinyl-CoA <=> Succinate. ATP + Succinate + CoA <=> ADP + Orthophosphate + Succinyl-CoA (R00405, EC 6.2.1.5). Catalysed by succinyl-CoA synthetase alpha subunit: MP3633_1411; succinyl-CoA synthetase beta subunit: MP3633_1410.
Step 8: Succinate <=> Fumarate. Quinone + Succinate <=> Hydroquinone + Fumarate (R02164, EC 1.3.5.1). Catalysed by succinate dehydrogenase flavoprotein subunit: MP3633_1405; succinate dehydrogenase iron-sulfur subunit: MP3633_1406; succinate dehydrogenase cytochrome b subunit: MP3633_1403; succinate dehydrogenase membrane anchor subunit: MP3633_1404.
Step 9: Fumarate <=> (S)-Malate. (S)-Malate <=> Fumarate + H2O (R01082, EC 4.2.1.2). Catalysed by fumarate hydratase, class I: MP3633_2091; fumarate hydratase, class II: aspA (MP3633_0564).
Step 10: (S)-Malate <=> Oxaloacetate. (S)-Malate + Quinone <=> Oxaloacetate + Hydroquinone (R00361, EC 1.1.5.4). Catalysed by malate dehydrogenase (quinone): MP3633_0402.

Reaction sequence 3
Step 1: Pyruvate <=> (S)-2-Acetolactate. (S)-2-Acetolactate + CO2 <=> 2 Pyruvate (R00226, EC 2.2.1.6). Catalysed by acetolactate synthase I/II/III large subunit: MP3633_2725; acetolactate synthase I/III small subunit: MP3633_2724.
Step 2: (S)-2-Acetolactate <=> 3-Hydroxy-3-methyl-2-oxobutanoic acid (R05071, EC 1.1.1.86). Catalysed by ketol-acid reductoisomerase: MP3633_0526.
Step 3: 3-Hydroxy-3-methyl-2-oxobutanoic acid => (R)-2,3-Dihydroxy-3-methylbutanoate. (R)-2,3-Dihydroxy-3-methylbutanoate + NADP+ <=> 3-Hydroxy-3-methyl-2-oxobutanoic acid + NADPH + H+ (R04440, EC 1.1.1.86). Catalysed by ketol-acid reductoisomerase: MP3633_0526.
Alternative to steps 2-3: (S)-2-Acetolactate => (R)-2,3-Dihydroxy-3-methylbutanoate. (R)-2,3-Dihydroxy-3-methylbutanoate + NADP+ <=> (S)-2-Acetolactate + NADPH + H+ (R04439, EC 1.1.1.86). Catalysed by ketol-acid reductoisomerase: MP3633_0526.
Step 4: (R)-2,3-Dihydroxy-3-methylbutanoate <=> 3-Methyl-2-oxobutanoic acid. (R)-2,3-Dihydroxy-3-methylbutanoate <=> 3-Methyl-2-oxobutanoic acid + H2O (R04441, EC 4.2.1.9). Catalysed by dihydroxy-acid dehydratase: MP3633_3007.
Step 5: 3-Methyl-2-oxobutanoic acid <=> L-Valine. L-Valine + 2-Oxoglutarate <=> 3-Methyl-2-oxobutanoic acid + L-Glutamate (R01214, EC 2.6.1.42). Catalysed by branched-chain amino acid aminotransferase: MP3633_2488.
Step 6: New starting compound: 2-Oxobutanoate <=> (S)-2-Aceto-2-hydroxybutanoate. Pyruvate + 2-Oxobutanoate <=> (S)-2-Aceto-2-hydroxybutanoate + CO2 (R08648, EC 2.2.1.6). Catalysed by acetolactate synthase I/II/III large subunit: MP3633_2725; acetolactate synthase I/III small subunit: MP3633_2724.
Step 7: (S)-2-Aceto-2-hydroxybutanoate <=> (R)-3-Hydroxy-3-methyl-2-oxopentanoate (R05069, EC 1.1.1.86). Catalysed by ketol-acid reductoisomerase: MP3633_0526.
Step 8: (R)-3-Hydroxy-3-methyl-2-oxopentanoate => (R)-2,3-Dihydroxy-3-methylpentanoate. (R)-2,3-Dihydroxy-3-methylpentanoate + NADP+ <=> (R)-3-Hydroxy-3-methyl-2-oxopentanoate + NADPH + H+ (R05068, EC 1.1.1.86). Catalysed by ketol-acid reductoisomerase: MP3633_0526.
Step 9: (R)-2,3-Dihydroxy-3-methylpentanoate <=> (S)-3-Methyl-2-oxopentanoic acid. (R)-2,3-Dihydroxy-3-methylpentanoate <=> (S)-3-Methyl-2-oxopentanoic acid + H2O (R05070, EC 4.2.1.9). Catalysed by dihydroxy-acid dehydratase: MP3633_3007.
Step 10: (S)-3-Methyl-2-oxopentanoic acid <=> L-Isoleucine. L-Isoleucine + 2-Oxoglutarate <=> (S)-3-Methyl-2-oxopentanoic acid + L-Glutamate (R02199, EC 2.6.1.42). Catalysed by branched-chain amino acid aminotransferase: MP3633_2488.

Reaction sequence 4
Step 1: 5-Phospho-alpha-D-ribose 1-diphosphate + L-Glutamine <=> 5-Phosphoribosylamine. 5-Phosphoribosylamine + Diphosphate + L-Glutamate <=> L-Glutamine + 5-Phospho-alpha-D-ribose 1-diphosphate + H2O (R01072, EC 2.4.2.14). Catalysed by amidophosphoribosyltransferase: MP3633_1835.
Step 2: 5-Phosphoribosylamine <=> 5'-Phosphoribosylglycinamide. ATP + 5-Phosphoribosylamine + Glycine <=> ADP + Orthophosphate + 5'-Phosphoribosylglycinamide (R04144, EC 6.3.4.13). Catalysed by phosphoribosylamine---glycine ligase: purD (MP3633_1241).
Step 3: 5'-Phosphoribosylglycinamide <=> 5'-Phosphoribosyl-N-formylglycinamide. 10-Formyltetrahydrofolate + 5'-Phosphoribosylglycinamide <=> Tetrahydrofolate + 5'-Phosphoribosyl-N-formylglycinamide (R04325, EC 2.1.2.2). Catalysed by phosphoribosylglycinamide formyltransferase 1: MP3633_1398.
Step 4: 5'-Phosphoribosyl-N-formylglycinamide <=> 2-(Formamido)-N1-(5'-phosphoribosyl)acetamidine. ATP + 5'-Phosphoribosyl-N-formylglycinamide + L-Glutamine + H2O <=> ADP + Orthophosphate + 2-(Formamido)-N1-(5'-phosphoribosyl)acetamidine + L-Glutamate (R04463, EC 6.3.5.3). Catalysed by phosphoribosylformylglycinamidine synthase: MP3633_0394.
Step 5: 2-(Formamido)-N1-(5'-phosphoribosyl)acetamidine <=> Aminoimidazole ribotide. ATP + 2-(Formamido)-N1-(5'-phosphoribosyl)acetamidine <=> ADP + Orthophosphate + Aminoimidazole ribotide (R04208, EC 6.3.3.1). Catalysed by phosphoribosylformylglycinamidine cyclo-ligase: MP3633_1399.
Step 6: Aminoimidazole ribotide <=> 5-Carboxyamino-1-(5-phospho-D-ribosyl)imidazole. ATP + Aminoimidazole ribotide + HCO3- <=> ADP + Orthophosphate + 5-Carboxyamino-1-(5-phospho-D-ribosyl)imidazole (R07404, EC 6.3.4.18). Catalysed by 5-(carboxyamino)imidazole ribonucleotide synthase: purK (MP3633_2943).
Step 7: 5-Carboxyamino-1-(5-phospho-D-ribosyl)imidazole <=> 1-(5-Phospho-D-ribosyl)-5-amino-4-imidazolecarboxylate (R07405, EC 5.4.99.18). Catalysed by 5-(carboxyamino)imidazole ribonucleotide mutase: purE (MP3633_2942).
Step 8: 1-(5-Phospho-D-ribosyl)-5-amino-4-imidazolecarboxylate <=> 1-(5'-Phosphoribosyl)-5-amino-4-(N-succinocarboxamide)-imidazole. ATP + 1-(5-Phospho-D-ribosyl)-5-amino-4-imidazolecarboxylate + L-Aspartate <=> ADP + Orthophosphate + 1-(5'-Phosphoribosyl)-5-amino-4-(N-succinocarboxamide)-imidazole (R04591, EC 6.3.2.6). Catalysed by phosphoribosylaminoimidazole-succinocarboxamide synthase: MP3633_1924.
Step 9: 1-(5'-Phosphoribosyl)-5-amino-4-(N-succinocarboxamide)-imidazole <=> 1-(5'-Phosphoribosyl)-5-amino-4-imidazolecarboxamide. 1-(5'-Phosphoribosyl)-5-amino-4-(N-succinocarboxamide)-imidazole <=> Fumarate + 1-(5'-Phosphoribosyl)-5-amino-4-imidazolecarboxamide (R04559, EC 4.3.2.2). Catalysed by adenylosuccinate lyase: MP3633_0995.
Step 10: 1-(5'-Phosphoribosyl)-5-amino-4-imidazolecarboxamide <=> 1-(5'-Phosphoribosyl)-5-formamido-4-imidazolecarboxamide. 10-Formyltetrahydrofolate + 1-(5'-Phosphoribosyl)-5-amino-4-imidazolecarboxamide <=> Tetrahydrofolate + 1-(5'-Phosphoribosyl)-5-formamido-4-imidazolecarboxamide (R04560, EC 2.1.2.3). Catalysed by phosphoribosylaminoimidazolecarboxamide formyltransferase / IMP cyclohydrolase: MP3633_1242.
Step 11: 1-(5'-Phosphoribosyl)-5-formamido-4-imidazolecarboxamide <=> IMP. IMP + H2O <=> 1-(5'-Phosphoribosyl)-5-formamido-4-imidazolecarboxamide (R01127, EC 3.5.4.10). Catalysed by phosphoribosylaminoimidazolecarboxamide formyltransferase / IMP cyclohydrolase: MP3633_1242.

Reaction sequence 5
Step 1: L-Glutamate <=> L-Glutamyl-tRNA(Glu). tRNA(Glu) + L-Glutamate + ATP <=> L-Glutamyl-tRNA(Glu) + Diphosphate + AMP (R05578, EC 6.1.1.17). Catalysed by glutamyl-tRNA synthetase: gltX (MP3633_1328).
Step 2: L-Glutamyl-tRNA(Glu) <=> (S)-4-Amino-5-oxopentanoate. L-Glutamyl-tRNA(Glu) + NADPH + H+ <=> (S)-4-Amino-5-oxopentanoate + tRNA(Glu) + NADP+ (R04109, EC 1.2.1.70). Catalysed by glutamyl-tRNA reductase: hemA (MP3633_2967).
Step 3: (S)-4-Amino-5-oxopentanoate <=> 5-Aminolevulinate. 5-Aminolevulinate <=> (S)-4-Amino-5-oxopentanoate (R02272, EC 5.4.3.8). Catalysed by glutamate-1-semialdehyde 2,1-aminomutase: hemL (MP3633_2715).
Step 4: 5-Aminolevulinate <=> Porphobilinogen. 2 5-Aminolevulinate <=> Porphobilinogen + 2 H2O (R00036, EC 4.2.1.24). Catalysed by porphobilinogen synthase: MP3633_0398.
Step 5: Porphobilinogen <=> Hydroxymethylbilane. 4 Porphobilinogen + H2O <=> Hydroxymethylbilane + 4 Ammonia (R00084, EC 2.5.1.61). Catalysed by hydroxymethylbilane synthase: hemC (MP3633_2957).
Step 6: Hydroxymethylbilane <=> Uroporphyrinogen III. Hydroxymethylbilane <=> Uroporphyrinogen III + H2O (R03165, EC 4.2.1.75). Catalysed by uroporphyrinogen-III synthase: hemD (MP3633_2958).
Step 7: Uroporphyrinogen III <=> Coproporphyrinogen III. Uroporphyrinogen III <=> Coproporphyrinogen III + 4 CO2 (R03197, EC 4.1.1.37). Catalysed by uroporphyrinogen decarboxylase: hemE (MP3633_2895).
Step 8: Coproporphyrinogen III <=> Protoporphyrinogen IX. Coproporphyrinogen III + Oxygen <=> Protoporphyrinogen IX + 2 CO2 + 2 H2O (R03220, EC 1.3.3.3). Catalysed by coproporphyrinogen III oxidase: MP3633_0065. Alternatively: Coproporphyrinogen III + 2 S-Adenosyl-L-methionine <=> Protoporphyrinogen IX + 2 CO2 + 2 L-Methionine + 2 5'-Deoxyadenosine (R06895, EC 1.3.98.3). Catalysed by oxygen-independent coproporphyrinogen III oxidase: MP3633_2013.
Step 9: Protoporphyrinogen IX <=> Protoporphyrin. Protoporphyrinogen IX + 3 Quinone <=> Protoporphyrin + 3 Hydroquinone (R09489, EC 1.3.5.3). Catalysed by menaquinone-dependent protoporphyrinogen oxidase: MP3633_2557.
Step 10: Protoporphyrin <=> Heme. Protoporphyrin + Fe2+ <=> Heme + 2 H+ (R00310, EC 4.98.1.1). Catalysed by protoporphyrin/coproporphyrin ferrochelatase: MP3633_1994.

Reaction sequence 6
Step 1: UDP-N-acetyl-alpha-D-glucosamine <=> UDP-3-O-(3-hydroxytetradecanoyl)-N-acetylglucosamine. (3R)-3-Hydroxytetradecanoyl-[acyl-carrier protein] + UDP-N-acetyl-alpha-D-glucosamine <=> Acyl-carrier protein + UDP-3-O-(3-hydroxytetradecanoyl)-N-acetylglucosamine (R04567, EC 2.3.1.129). Catalysed by UDP-N-acetylglucosamine acyltransferase: lpxA (MP3633_2760).
Step 2: UDP-3-O-(3-hydroxytetradecanoyl)-N-acetylglucosamine <=> UDP-3-O-(3-hydroxytetradecanoyl)-D-glucosamine. UDP-3-O-(3-hydroxytetradecanoyl)-N-acetylglucosamine + H2O <=> UDP-3-O-(3-hydroxytetradecanoyl)-D-glucosamine + Acetate (R04587, EC 3.5.1.108). Catalysed by UDP-3-O-[3-hydroxymyristoyl] N-acetylglucosamine deacetylase: lpxC (MP3633_1570).
Step 3: UDP-3-O-(3-hydroxytetradecanoyl)-D-glucosamine <=> UDP-2,3-bis(3-hydroxytetradecanoyl)glucosamine. UDP-3-O-(3-hydroxytetradecanoyl)-D-glucosamine + (3R)-3-Hydroxytetradecanoyl-[acyl-carrier protein] <=> UDP-2,3-bis(3-hydroxytetradecanoyl)glucosamine + Acyl-carrier protein (R04550, EC 2.3.1.191). Catalysed by UDP-3-O-[3-hydroxymyristoyl] glucosamine N-acyltransferase: lpxD (MP3633_2762).
Step 4: UDP-2,3-bis(3-hydroxytetradecanoyl)glucosamine <=> Lipid X. UDP-2,3-bis(3-hydroxytetradecanoyl)glucosamine + H2O <=> UMP + Lipid X (R04549, EC 3.6.1.54). Catalysed by UDP-2,3-diacylglucosamine hydrolase: MP3633_1878.
Step 5: UDP-2,3-bis(3-hydroxytetradecanoyl)glucosamine + Lipid X <=> Lipid A disaccharide. UDP-2,3-bis(3-hydroxytetradecanoyl)glucosamine + Lipid X <=> UDP + Lipid A disaccharide (R04606, EC 2.4.1.182). Catalysed by lipid-A-disaccharide synthase: lpxB (MP3633_2759).
Step 6: Lipid A disaccharide <=> 2,3,2'3'-Tetrakis(3-hydroxytetradecanoyl)-D-glucosaminyl-1,6-beta-D-glucosamine 1,4'-bisphosphate. ATP + Lipid A disaccharide <=> ADP + 2,3,2'3'-Tetrakis(3-hydroxytetradecanoyl)-D-glucosaminyl-1,6-beta-D-glucosamine 1,4'-bisphosphate (R04657, EC 2.7.1.130). Catalysed by tetraacyldisaccharide 4'-kinase: lpxK (MP3633_1931).
Step 7: 2,3,2'3'-Tetrakis(3-hydroxytetradecanoyl)-D-glucosaminyl-1,6-beta-D-glucosamine 1,4'-bisphosphate <=> 3-Deoxy-D-manno-octulosonyl-lipid IV(A). 2,3,2'3'-Tetrakis(3-hydroxytetradecanoyl)-D-glucosaminyl-1,6-beta-D-glucosamine 1,4'-bisphosphate + CMP-3-deoxy-D-manno-octulosonate <=> 3-Deoxy-D-manno-octulosonyl-lipid IV(A) + CMP (R04658, EC 2.4.99.12). Catalysed by 3-deoxy-D-manno-octulosonic-acid transferase: kdtA (MP3633_0839).
Step 8: 3-Deoxy-D-manno-octulosonyl-lipid IV(A) <=> KDO2-lipid IVA. 3-Deoxy-D-manno-octulosonyl-lipid IV(A) + CMP-3-deoxy-D-manno-octulosonate <=> KDO2-lipid IVA + CMP (R05074, EC 2.4.99.13). Catalysed by 3-deoxy-D-manno-octulosonic-acid transferase: kdtA.
Step 9: KDO2-lipid IVA <=> Lauroyl-KDO2-lipid IV(A). Dodecanoyl-[acyl-carrier protein] + KDO2-lipid IVA <=> Lauroyl-KDO2-lipid IV(A) + Acyl-carrier protein (R05146, EC 2.3.1.241). Catalysed by Kdo2-lipid IVA lauroyltransferase/acyltransferase: MP3633_2379.
Step 10: Lauroyl-KDO2-lipid IV(A) <=> KDO2-lipid A. Tetradecanoyl-[acp] + Lauroyl-KDO2-lipid IV(A) <=> KDO2-lipid A + Acyl-carrier protein (R05075, EC 2.3.1.243). Catalysed by lauroyl-Kdo2-lipid IVA myristoyltransferase: MP3633_0064.

Reaction sequence 7
Step 1: L-Aspartate <=> 4-Phospho-L-aspartate. ATP + L-Aspartate <=> ADP + 4-Phospho-L-aspartate (R00480, EC 2.7.2.4). Catalysed by aspartate kinase: MP3633_2841, MP3633_2994.
Step 2: 4-Phospho-L-aspartate <=> L-Aspartate 4-semialdehyde. L-Aspartate 4-semialdehyde + Orthophosphate + NADP+ <=> 4-Phospho-L-aspartate + NADPH + H+ (R02291, EC 1.2.1.11). Catalysed by aspartate-semialdehyde dehydrogenase: asd (MP3633_1871).
Step 3: L-Aspartate 4-semialdehyde <=> (2S,4S)-4-Hydroxy-2,3,4,5-tetrahydrodipicolinate. L-Aspartate 4-semialdehyde + Pyruvate <=> (2S,4S)-4-Hydroxy-2,3,4,5-tetrahydrodipicolinate + H2O (R10147, EC 4.3.3.7). Catalysed by 4-hydroxy-tetrahydrodipicolinate synthase: dapA1 (MP3633_1291), dapA2 (MP3633_1922).
Step 4: (2S,4S)-4-Hydroxy-2,3,4,5-tetrahydrodipicolinate <=> 2,3,4,5-Tetrahydrodipicolinate. 2,3,4,5-Tetrahydrodipicolinate + NAD+ + H2O <=> (2S,4S)-4-Hydroxy-2,3,4,5-tetrahydrodipicolinate + NADH + H+ (R04198, EC 1.17.1.8). Catalysed by 4-hydroxy-tetrahydrodipicolinate reductase: dapB (MP3633_2856). Alternatively: 2,3,4,5-Tetrahydrodipicolinate + NADP+ + H2O <=> (2S,4S)-4-Hydroxy-2,3,4,5-tetrahydrodipicolinate + NADPH + H+ (R04199, EC 1.17.1.8). Catalysed by 4-hydroxy-tetrahydrodipicolinate reductase: dapB.
Step 5: 2,3,4,5-Tetrahydrodipicolinate <=> N-Succinyl-2-L-amino-6-oxoheptanedioate. Succinyl-CoA + 2,3,4,5-Tetrahydrodipicolinate + H2O <=> CoA + N-Succinyl-2-L-amino-6-oxoheptanedioate (R04365, EC 2.3.1.117). Catalysed by 2,3,4,5-tetrahydropyridine-2,6-dicarboxylate N-succinyltransferase: dapD (MP3633_2777).
Step 6: N-Succinyl-2-L-amino-6-oxoheptanedioate <=> N-Succinyl-LL-2,6-diaminoheptanedioate. N-Succinyl-LL-2,6-diaminoheptanedioate + 2-Oxoglutarate <=> N-Succinyl-2-L-amino-6-oxoheptanedioate + L-Glutamate (R04475, EC 2.6.1.17). Catalysed by N-succinyldiaminopimelate aminotransferase: MP3633_2776.
Step 7: N-Succinyl-LL-2,6-diaminoheptanedioate <=> LL-2,6-Diaminoheptanedioate. N-Succinyl-LL-2,6-diaminoheptanedioate + H2O <=> Succinate + LL-2,6-Diaminoheptanedioate (R02734, EC 3.5.1.18). Catalysed by succinyl-diaminopimelate desuccinylase: dapE (MP3633_2780).
Step 8: LL-2,6-Diaminoheptanedioate <=> meso-2,6-Diaminoheptanedioate (R02735, EC 5.1.1.7). Catalysed by diaminopimelate epimerase: dapF (MP3633_2952).
Step 9: meso-2,6-Diaminoheptanedioate <=> L-Lysine. meso-2,6-Diaminoheptanedioate <=> L-Lysine + CO2 (R00451, EC 4.1.1.20). Catalysed by diaminopimelate decarboxylase: lysA (MP3633_2953).

Reaction sequence 8
Step 1: Cob(II)yrinate a,c diamide <=> Adenosyl cobyrinate a,c diamide. 2 ATP + 2 Cob(II)yrinate a,c diamide + [Reduced NADPH---hemoprotein reductase] <=> 2 Triphosphate + 2 Adenosyl cobyrinate a,c diamide + [Oxidized NADPH---hemoprotein reductase] (R12184, EC 2.5.1.17). Catalysed by cob(I)alamin adenosyltransferase: MP3633_1950, MP3633_2625.
Step 2: Adenosyl cobyrinate a,c diamide <=> Adenosyl cobyrinate hexaamide. Adenosyl cobyrinate a,c diamide + 4 L-Glutamine + 4 ATP + 4 H2O <=> Adenosyl cobyrinate hexaamide + 4 L-Glutamate + 4 Orthophosphate + 4 ADP (R05225, EC 6.3.5.10). Catalysed by adenosylcobyric acid synthase: MP3633_3213.
Step 3: Adenosyl cobyrinate hexaamide <=> Adenosyl cobinamide. ATP + Adenosyl cobyrinate hexaamide + (R)-1-Aminopropan-2-ol <=> ADP + Orthophosphate + Adenosyl cobinamide (R07302, EC 6.3.1.10). Catalysed by cobalamin biosynthesis protein CobC: MP3633_3211; adenosylcobinamide-phosphate synthase: MP3633_3212.
Step 4: Adenosyl cobinamide <=> Adenosyl cobinamide phosphate. Adenosyl cobinamide + ATP <=> Adenosyl cobinamide phosphate + ADP (R05221, EC 2.7.1.156). Catalysed by adenosylcobinamide kinase / adenosylcobinamide-phosphate guanylyltransferase: MP3633_3210. Alternatively: Adenosyl cobinamide + GTP <=> Adenosyl cobinamide phosphate + GDP (R06558, EC 2.7.1.156). Catalysed by adenosylcobinamide kinase / adenosylcobinamide-phosphate guanylyltransferase: MP3633_3210.

This pathway is Metabolic pathways - Marinomonas primoryensis.
KEGG pathway mpri01100
Class: Pathway map
